One subsystem of MG1655_limonene (neilswainston/subliminal), a genome-scale metabolic model of Escherichia coli str. K-12 substr. MG1655: 38 reactions and 28 genes.
The model file names no subsystems; reactions are grouped by the subsystem or pathway that their identifiers have in BiGG, VMH, KEGG or MetaCyc, so a group may be only a fragment of its pathway.

reaction | equation | compartment | EC | gene rule | PMID
D-alanine-D-alanine dipeptidase | D-Alanyl-D-alanine + H2O -> 2 D-Alanine | cytosol | 3.4.13.22 | ddpX [b1488] | -
Murein D,D-endopeptidase (murein3px4p) (periplasm) | H2O + Two disacharide linked murein units, tripeptide crosslinked tetrapeptide (A2pm->D-ala) (middle of chain) -> Two linked disacharide tetrapeptide and tripeptide murein units (uncrosslinked, middle of chain) | periplasm | - | dacB [b3182] or pbpG [b2134] or mepA [b2328] | -
Murein lytic transglycosylase (murein4p3p) (periplasm) | Two linked disacharide tetrapeptide and tripeptide murein units (uncrosslinked, middle of chain) -> N-Acetyl-D-glucosamine(anhydrous)N-Acetylmuramyl-tripeptide + N-Acetyl-D-glucosamine(anhydrous)N-Acetylmuramyl-tetrapeptide | periplasm | - | mltB [b2701] or mltC [b2963] or mltA [b2813] or slt [b4392] or emtA [b1193] | -
N-Acetyl-D-glucosamine(anhydrous)N-Acetylmuramyl-tripeptide amidase (periplasm) | N-Acetyl-D-glucosamine(anhydrous)N-Acetylmuramyl-tripeptide + H2O -> L-alanine-D-glutamate-meso-2,6-diaminoheptanedioate + N-Acetyl-D-glucosamine(anhydrous)N-Acetylmuramic acid | periplasm | - | amiA [b2435] or amiB [b4169] or amiC [b2817] | -
Tripeptide (LalaDgluMdap) transport via ABC system (periplasm) | L-alanine-D-glutamate-meso-2,6-diaminoheptanedioate [periplasm] + ATP [cytosol] + H2O [cytosol] -> L-alanine-D-glutamate-meso-2,6-diaminoheptanedioate [cytosol] + ADP [cytosol] + H+ [cytosol] + Phosphate [cytosol] | several | - | oppF [b1247] and oppB [b1244] and oppC [b1245] and mppA [b1329] and oppD [b1246] | -
L-alanyl-gamma-D-glutamyl-meso-diaminopimelate hydrolase | L-alanine-D-glutamate-meso-2,6-diaminoheptanedioate + H2O -> Meso-2,6-Diaminoheptanedioate + L-alanine-D-glutamate | cytosol | - | mpaA [b1326] | -
L-alanyl-gamma-glutamate epimerase | L-alanine-D-glutamate <-> L-alanine-L-glutamate | cytosol | 5.1.1.20 | ycjG [b1325] | -
L-alanyl-gamma-L-glutamate peptidase | L-alanine-L-glutamate + H2O -> L-Alanine + L-Glutamate | cytosol | 3.4.13.18 | pepD [b0237] | -
UDP-N-acetylmuramate:L-alanyl-gamma-D-glutamyl-meso-diaminopimelate ligase | L-alanine-D-glutamate-meso-2,6-diaminoheptanedioate + ATP + UDP-N-acetylmuramate -> ADP + H+ + Phosphate + UDP-N-acetylmuramoyl-L-alanyl-D-gamma-glutamyl-meso-2,6-diaminopimelate | cytosol | - | mpl [b4233] | -
GlcNAc-anhMurNAc transport in via proton symport (periplasm) | N-Acetyl-D-glucosamine(anhydrous)N-Acetylmuramic acid [periplasm] + H+ [periplasm] -> N-Acetyl-D-glucosamine(anhydrous)N-Acetylmuramic acid [cytosol] + H+ [cytosol] | several | - | ampG [b0433] | -
N-Acetyl-D-glucosamine(anhydrous)N-Acetylmuramyl beta -1,4-N-acetylglucosaminidase | N-Acetyl-D-glucosamine(anhydrous)N-Acetylmuramic acid + H2O -> N-Acetyl-D-glucosamine + 1,6-anhydrous-N-Acetylmuramate | cytosol | - | nagZ [b1107] | -
N-acetylglucosamine kinase | N-Acetyl-D-glucosamine + ATP -> N-Acetyl-D-glucosamine 6-phosphate + ADP + H+ | cytosol | 2.7.1.59 | nagK [b1119] | -
1,6-anhydrous-N-Acetylmuramate kinase | 1,6-anhydrous-N-Acetylmuramate + ATP + H2O -> N-acetylmuramate 6-phosphate + ADP + H+ | cytosol | - | anmK [b1640] | -
GlcNAc-anhMurNAc tripeptide transport in via proton symport (periplasm) | N-Acetyl-D-glucosamine(anhydrous)N-Acetylmuramyl-tripeptide [periplasm] + H+ [periplasm] -> N-Acetyl-D-glucosamine(anhydrous)N-Acetylmuramyl-tripeptide [cytosol] + H+ [cytosol] | several | - | ampG [b0433] | -
N-Acetyl-D-glucosamine(anhydrous)N-Acetylmuramyl-tripeptide amidase | N-Acetyl-D-glucosamine(anhydrous)N-Acetylmuramyl-tripeptide + H2O -> L-alanine-D-glutamate-meso-2,6-diaminoheptanedioate + N-Acetyl-D-glucosamine(anhydrous)N-Acetylmuramic acid | cytosol | - | ampD [b0110] | -
N-Acetyl-D-glucosamine(anhydrous)N-Acetylmuramyl-tripeptide beta -1,4-N-acetylglucosaminidase | N-Acetyl-D-glucosamine(anhydrous)N-Acetylmuramyl-tripeptide + H2O -> N-Acetyl-D-glucosamine + 1,6-anhydrous-N-Acetylmuramyl-tripeptide | cytosol | - | nagZ [b1107] | -
Anhydrous-N-Acetylmuramyl-tripeptide amidase | 1,6-anhydrous-N-Acetylmuramyl-tripeptide + H2O -> L-alanine-D-glutamate-meso-2,6-diaminoheptanedioate + 1,6-anhydrous-N-Acetylmuramate | cytosol | - | ampD [b0110] | -
N-Acetyl-D-glucosamine(anhydrous)N-Acetylmuramyl-tetrapeptide amidase (periplasm) | N-Acetyl-D-glucosamine(anhydrous)N-Acetylmuramyl-tetrapeptide + H2O -> L-alanine-D-glutamate-meso-2,6-diaminoheptanedioate-D-alanine + N-Acetyl-D-glucosamine(anhydrous)N-Acetylmuramic acid | periplasm | - | amiA [b2435] or amiB [b4169] or amiC [b2817] | -
Tetrapeptide L,D-carboxypeptidase (periplasm) | L-alanine-D-glutamate-meso-2,6-diaminoheptanedioate-D-alanine + H2O -> L-alanine-D-glutamate-meso-2,6-diaminoheptanedioate + D-Alanine | periplasm | - | - | -
Tetrapeptide (LalaDgluMdapDala) transport via ABC system (periplasm) | L-alanine-D-glutamate-meso-2,6-diaminoheptanedioate-D-alanine [periplasm] + ATP [cytosol] + H2O [cytosol] -> L-alanine-D-glutamate-meso-2,6-diaminoheptanedioate-D-alanine [cytosol] + ADP [cytosol] + H+ [cytosol] + Phosphate [cytosol] | several | - | oppF [b1247] and oppC [b1245] and oppB [b1244] and oppA [b1243] and oppD [b1246] | -
Tetrapeptide L,D-carboxypeptidase | L-alanine-D-glutamate-meso-2,6-diaminoheptanedioate-D-alanine + H2O -> L-alanine-D-glutamate-meso-2,6-diaminoheptanedioate + D-Alanine | cytosol | - | ldcA [b1192] | -
UDP-N-acetylmuramate:L-alanyl-gamma-D-glutamyl-meso-diaminopimelate-D-alanine ligase | L-alanine-D-glutamate-meso-2,6-diaminoheptanedioate-D-alanine + ATP + UDP-N-acetylmuramate -> ADP + H+ + Phosphate + UDP-N-acetylmuramoyl-L-alanyl-D-gamma-glutamyl-meso-2,6-diaminopimelate-D-alanine | cytosol | - | mpl [b4233] | -
UDP-N-acetylmuramoyl-L-alanyl-D-gamma-glutamyl-meso-2,6-diaminopimelate-D-alanine L,D-carboxypeptidase | H2O + UDP-N-acetylmuramoyl-L-alanyl-D-gamma-glutamyl-meso-2,6-diaminopimelate-D-alanine -> D-Alanine + UDP-N-acetylmuramoyl-L-alanyl-D-gamma-glutamyl-meso-2,6-diaminopimelate | cytosol | - | ldcA [b1192] | -
N-Acetyl-D-glucosamine(anhydrous)N-Acetylmuramyl-tetrapeptide L,D-carboxypeptidase (periplasmic) | N-Acetyl-D-glucosamine(anhydrous)N-Acetylmuramyl-tetrapeptide + H2O -> D-Alanine + N-Acetyl-D-glucosamine(anhydrous)N-Acetylmuramyl-tripeptide | periplasm | - | - | -
GlcNAc-anhMurNAc tetrapeptide transport in via proton symport (periplasm) | N-Acetyl-D-glucosamine(anhydrous)N-Acetylmuramyl-tetrapeptide [periplasm] + H+ [periplasm] -> N-Acetyl-D-glucosamine(anhydrous)N-Acetylmuramyl-tetrapeptide [cytosol] + H+ [cytosol] | several | - | ampG [b0433] | -
N-Acetyl-D-glucosamine(anhydrous)N-Acetylmuramyl-tetrapeptide amidase | N-Acetyl-D-glucosamine(anhydrous)N-Acetylmuramyl-tetrapeptide + H2O -> L-alanine-D-glutamate-meso-2,6-diaminoheptanedioate-D-alanine + N-Acetyl-D-glucosamine(anhydrous)N-Acetylmuramic acid | cytosol | - | ampD [b0110] | -
N-Acetyl-D-glucosamine(anhydrous)N-Acetylmuramyl-tetrapeptide L,D-carboxypeptidase | N-Acetyl-D-glucosamine(anhydrous)N-Acetylmuramyl-tetrapeptide + H2O -> D-Alanine + N-Acetyl-D-glucosamine(anhydrous)N-Acetylmuramyl-tripeptide | cytosol | - | ldcA [b1192] | -
N-Acetyl-D-glucosamine(anhydrous)N-Acetylmuramyl-tetrapeptide beta -1,4-N-acetylglucosaminidase | N-Acetyl-D-glucosamine(anhydrous)N-Acetylmuramyl-tetrapeptide + H2O -> N-Acetyl-D-glucosamine + 1,6-anhydrous-N-Acetylmuramyl-tetrapeptide | cytosol | - | nagZ [b1107] | -
Anhydrous-N-Acetylmuramyl-tetrapeptide amidase | 1,6-anhydrous-N-Acetylmuramyl-tetrapeptide + H2O -> L-alanine-D-glutamate-meso-2,6-diaminoheptanedioate-D-alanine + 1,6-anhydrous-N-Acetylmuramate | cytosol | - | ampD [b0110] | -
Anhydrous-N-Acetylmuramyl-tetrapeptide L,D-carboxypeptidase | 1,6-anhydrous-N-Acetylmuramyl-tetrapeptide + H2O -> D-Alanine + 1,6-anhydrous-N-Acetylmuramyl-tripeptide | cytosol | - | ldcA [b1192] | -
Murein D,D-endopeptidase (murein5px4p) (periplasm) | H2O + Two disacharide linked murein units, pentapeptide crosslinked tetrapeptide (A2pm->D-ala) (middle of chain) -> Two linked disacharide pentapeptide and tetrapeptide murein units (uncrosslinked, middle of chain) | periplasm | - | dacB [b3182] or pbpG [b2134] or mepA [b2328] | -
Murein D,D-endopeptidase (murein4px4px4p) (periplasm) | H2O + Three disacharide linked murein units (tetrapeptide crosslinked tetrapeptide (A2pm->D-ala) & tetrapeptide corsslinked tetrapeptide (A2pm->D-ala)) (middle of chain) -> Three disacharide linked murein units (tetrapeptide crosslinked tetrapeptide (A2pm->D-ala), one uncrosslinked tetrapaptide) (middle of chain) | periplasm | - | dacB [b3182] or pbpG [b2134] or mepA [b2328] | -
Murein lytic transglycosylase (murein4px4p4p) (periplasm) | Three disacharide linked murein units (tetrapeptide crosslinked tetrapeptide (A2pm->D-ala), one uncrosslinked tetrapaptide) (middle of chain) -> N-Acetyl-D-glucosamine(anhydrous)N-Acetylmuramyl-tetrapeptide + Two disacharide linked murein units, tetrapeptide corsslinked tetrapeptide (A2pm->D-ala) (middle of chain) | periplasm | - | mltA [b2813] or emtA [b1193] or slt [b4392] or mltC [b2963] or mltB [b2701] | -
Murein D,D-endopeptidase (murein4px4p) (periplasm) | H2O + Two disacharide linked murein units, tetrapeptide corsslinked tetrapeptide (A2pm->D-ala) (middle of chain) -> Two linked disacharide tetrapeptide murein units (uncrosslinked, middle of chain) | periplasm | - | dacB [b3182] or pbpG [b2134] or mepA [b2328] | -
Murein lytic transglycosylase (murein4p4p) (periplasm) | Two linked disacharide tetrapeptide murein units (uncrosslinked, middle of chain) -> 2 N-Acetyl-D-glucosamine(anhydrous)N-Acetylmuramyl-tetrapeptide | periplasm | - | mltB [b2701] or mltC [b2963] or mltA [b2813] or slt [b4392] or emtA [b1193] | -
Murein L,D-endopeptidase (murein3px3p) (periplasm) | H2O + Two disacharide linked murein units, tripeptide crosslinked tripeptide (A2pm->A2pm) (middle of chain) -> Two linked disacharide tripeptide murein units (uncrosslinked, middle of chain) | periplasm | - | - | -
Murein lytic transglycosylase (murein3p3p) (periplasm) | Two linked disacharide tripeptide murein units (uncrosslinked, middle of chain) -> 2 N-Acetyl-D-glucosamine(anhydrous)N-Acetylmuramyl-tripeptide | periplasm | - | mltB [b2701] or mltC [b2963] or mltA [b2813] or slt [b4392] or emtA [b1193] | -
Murein L,D-endopeptidase (murein5px3p) (periplasm) | H2O + Two disacharide linked murein units, pentapeptide corsslinked tripeptide (A2pm->A2pm) (middle of chain) -> Two linked disacharide pentapeptide and tripeptide murein units (uncrosslinked, middle of chain) | periplasm | - | - | -

Subsystem: Murein Recycling